# Biosynthesis of nucleotide sugars - Rathayibacter oskolensis
KEGG pathway roe01250
Organism: Rathayibacter oskolensis (Prokaryotes > Bacteria > Actinomycetota > Rathayibacter)
Projected from a reference pathway through KEGG orthologs, so not all of it need apply to this organism.
Class: Pathway map

## ADP-LDmanHep biosynthesis, sedoheptulose-7P => ADP-LDmanHep (module M00064, partly present)
(1) Sedoheptulose 7-phosphate <=> D-glycero-beta-D-manno-Heptose 7-phosphate (R05645, EC 5.3.1.28). Catalysed by D-sedoheptulose 7-phosphate isomerase: Q0F99_15200.
(2) D-glycero-beta-D-manno-Heptose 7-phosphate => D-glycero-beta-D-manno-Heptose 1,7-bisphosphate. ATP + D-glycero-beta-D-manno-Heptose 7-phosphate <=> ADP + D-glycero-beta-D-manno-Heptose 1,7-bisphosphate (R05646, EC 2.7.1.167). Catalysed by D-beta-D-heptose 7-phosphate kinase / D-beta-D-heptose 1-phosphate adenosyltransferase: rfaE2 (Q0F99_15160).
(3) D-glycero-beta-D-manno-Heptose 1,7-bisphosphate => D-glycero-beta-D-manno-Heptose 1-phosphate. Reaction R05647. No gene is listed for this step.
(4) D-glycero-beta-D-manno-Heptose 1-phosphate => ADP-D-glycero-beta-D-manno-heptose. ATP + D-glycero-beta-D-manno-Heptose 1-phosphate <=> Diphosphate + ADP-D-glycero-beta-D-manno-heptose (R05644, EC 2.7.7.70). Catalysed by D-beta-D-heptose 7-phosphate kinase / D-beta-D-heptose 1-phosphate adenosyltransferase: rfaE2.
(5) ADP-D-glycero-beta-D-manno-heptose => ADP-L-glycero-beta-D-manno-heptose. Reaction R05176. No gene is listed for this step.

## dTDP-L-Rha biosynthesis, Glc-1P => dTDP-L-Rha (module M00793, partly present)
(1) D-Glucose 1-phosphate => dTDP-glucose. dTTP + D-Glucose 1-phosphate <=> Diphosphate + dTDP-glucose (R02328, EC 2.7.7.24). Catalysed by glucose-1-phosphate thymidylyltransferase: rfbA (Q0F99_00135), rfbA (Q0F99_01260).
(2) dTDP-glucose => dTDP-4-oxo-6-deoxy-D-glucose. dTDP-glucose <=> dTDP-4-oxo-6-deoxy-D-glucose + H2O (R06513, EC 4.2.1.46). Catalysed by dTDP-glucose 4,6-dehydratase: rfbB (Q0F99_00195), Q0F99_01190.
(3) dTDP-4-oxo-6-deoxy-D-glucose => dTDP-4-dehydro-beta-L-rhamnose. Reaction R06514. No gene is listed for this step.
(4) dTDP-4-dehydro-beta-L-rhamnose => dTDP-L-rhamnose. dTDP-L-rhamnose + NADP+ <=> dTDP-4-dehydro-beta-L-rhamnose + NADPH + H+ (R02777, EC 1.1.1.133). Catalysed by dTDP-4-dehydrorhamnose reductase: rfbD (Q0F99_01270).

## UDP-Glc biosynthesis, Glc => UDP-Glc (module M00549, partly present)
(1) alpha-D-Glucose => alpha-D-Glucose 6-phosphate. ATP + alpha-D-Glucose <=> ADP + alpha-D-Glucose 6-phosphate (R01786, EC 2.7.1.2). Catalysed by glucokinase: Q0F99_16570.
(2) alpha-D-Glucose 6-phosphate => D-Glucose 1-phosphate. Reaction R00959. No gene is listed for this step.
(3) D-Glucose 1-phosphate => UDP-glucose. UTP + D-Glucose 1-phosphate <=> Diphosphate + UDP-glucose (R00289, EC 2.7.7.9). Catalysed by UTP--glucose-1-phosphate uridylyltransferase: galU (Q0F99_01715).

## Further reactions
- alpha-D-Glucosamine 1-phosphate => N-Acetyl-alpha-D-glucosamine 1-phosphate. Acetyl-CoA + alpha-D-Glucosamine 1-phosphate <=> CoA + N-Acetyl-alpha-D-glucosamine 1-phosphate (R05332, EC 2.3.1.157). Catalysed by bifunctional UDP-N-acetylglucosamine pyrophosphorylase / glucosamine-1-phosphate N-acetyltransferase: glmU (Q0F99_14300).
- N-Acetyl-alpha-D-glucosamine 1-phosphate => UDP-N-acetyl-alpha-D-glucosamine. UTP + N-Acetyl-alpha-D-glucosamine 1-phosphate <=> Diphosphate + UDP-N-acetyl-alpha-D-glucosamine (R00416, EC 2.7.7.23). Catalysed by bifunctional UDP-N-acetylglucosamine pyrophosphorylase / glucosamine-1-phosphate N-acetyltransferase: glmU.
- UDP-N-acetyl-alpha-D-glucosamine => UDP-N-acetyl-3-(1-carboxyvinyl)-D-glucosamine. Phosphoenolpyruvate + UDP-N-acetyl-alpha-D-glucosamine <=> UDP-N-acetyl-3-(1-carboxyvinyl)-D-glucosamine + Orthophosphate (R00660, EC 2.5.1.7). Catalysed by UDP-N-acetylglucosamine 1-carboxyvinyltransferase: murA (Q0F99_20440).
- GDP-mannose => GDP-4-dehydro-6-deoxy-D-mannose. GDP-mannose <=> GDP-4-dehydro-6-deoxy-D-mannose + H2O (R00888, EC 4.2.1.47). Catalysed by GDPmannose 4,6-dehydratase: Q0F99_01135.
- Sedoheptulose 7-phosphate <=> D-glycero-alpha-D-manno-Heptose 7-phosphate (R09769, EC 5.3.1.28). Catalysed by D-sedoheptulose 7-phosphate isomerase: Q0F99_15200.
- UDP-glucose => UDP-glucuronate. UDP-glucose + H2O + 2 NAD+ <=> UDP-glucuronate + 2 NADH + 2 H+ (R00286, EC 1.1.1.22). Catalysed by UDPglucose 6-dehydrogenase: Q0F99_13695.
- D-Glucose 1-phosphate => ADP-glucose. ATP + D-Glucose 1-phosphate <=> Diphosphate + ADP-glucose (R00948, EC 2.7.7.27). Catalysed by glucose-1-phosphate adenylyltransferase: Q0F99_17530.
- alpha-D-Glucose 6-phosphate <=> D-Fructose 6-phosphate (R13199, EC 5.3.1.9). Catalysed by glucose-6-phosphate isomerase: Q0F99_17445.
- D-Fructose => D-Fructose 6-phosphate. ATP + D-Fructose <=> ADP + D-Fructose 6-phosphate (R00760, EC 2.7.1.4). Catalysed by fructokinase: Q0F99_01820, Q0F99_09655.
